One subsystem of KBase model GCF_001955715.1, a genome-scale metabolic model of Rhodoferax saidenbachensis: 3 reactions and 2 genes.
The model file names no subsystems; reactions are grouped by the subsystem or pathway that their identifiers have in BiGG, VMH, KEGG or MetaCyc, so a group may be only a fragment of its pathway.

- 2 Geranylgeranyl diphosphate => PPi + H+ + Prephytoene diphosphate in the cytosol. Geranylgeranyl-diphosphate:geranylgeranyl-diphosphate geranylgeranyltransferase (EC 2.5.1.32, 2.5.1.99), encoded by RS694_RS08090 and RS694_RS08095.
- Prephytoene diphosphate => PPi + H+ + 15-cis-Phytoene in the cytosol. prephytoene diphosphate:geranylgeranyl-diphosphate geranylgeranyltransferase (EC 2.5.1.32), encoded by RS694_RS08095 and RS694_RS08090.
- Prephytoene diphosphate => PPi + H+ + Phytoene in the cytosol. prephytoene diphosphate:geranylgeranyl-diphosphate geranylgeranyltransferase (EC 2.5.1.32), encoded by RS694_RS08095 and RS694_RS08090.

Subsystem: Carotenoid biosynthesis